AGORA 1.03 Acinetobacter lwoffii WJ10621: NAD metabolism
Organism: Acinetobacter lwoffii WJ10621
19 reactions and 15 genes.

1. L-aspartate oxidase (ASPO1), EC 1.4.3.16, 1.4.3.2
   L-aspartate(1-) + Water + O2 => Hydrogen peroxide + Ammonium + Oxaloacetate  (cytosol)
   Genes: g.23426.CDS.99

2. L-aspartate oxidase (ASPO5), EC 1.5.99
   L-aspartate(1-) + Fumarate => proton + Iminoaspartate + Succinate  (cytosol)

3. quinolinate synthase (QULNS), EC 2.5.1.72
   Dihydroxyacetone phosphate + Iminoaspartate => 2 Water + hydrogenphosphate + quinolinate(2-)  (cytosol)
   Genes: 1046625.3.peg.2108 or 1046625.3.peg.3042

4. Nicotinate-Nucleotide Diphosphorylase (Carboxylating) (NNDPR), EC 2.4.2.19
   2 proton + 5-Phospho-alpha-D-ribose 1-diphosphate + quinolinate(2-) => carbon dioxide + Nicotinate D-ribonucleotide + Diphosphate  (cytosol)
   Genes: 1046625.3.peg.2803

5. Nicotinate-Nucleotide Adenylyltransferase (NNATr), EC 2.7.7.1, 2.7.7.18
   ATP + proton + Nicotinate D-ribonucleotide => Deamino-NAD+ + Diphosphate  (cytosol)
   Genes: unknown gene

6. NAD synthase (nh3) (NADS1), EC 6.3.1.5, 6.3.5.1
   ATP + Deamino-NAD+ + Ammonium => AMP + proton + Nicotinamide adenine dinucleotide + Diphosphate  (cytosol)
   Genes: 1046625.3.peg.2640

7. NAD Synthase (Glutamine-Hydrolysing) (NADS2), EC 6.3.5.1
   ATP + Deamino-NAD+ + L-glutamine + Water => AMP + L-glutamate(1-) + proton + Nicotinamide adenine dinucleotide + Diphosphate  (cytosol)
   Genes: g.23426.CDS.2279

8. Nicotinate-nucleotide dimethylbenzimidazole phosphoribosyltransferase (NNDMBRT), EC 2.4.2.21
   5,6-Dimethylbenzimidazole + Nicotinate D-ribonucleotide => N1-(5-Phospho-alpha-D-ribosyl)-5,6-dimethylbenzimidazole + proton + Nicotinate  (cytosol)
   Genes: g.23426.CDS.1692

9. nucleotide phosphatase (NP1_r), EC 2.4.2.1
   proton + Nicotinate + alpha-D-Ribose 1-phosphate <=> Nicotinate D-ribonucleoside + hydrogenphosphate  (cytosol)
   Genes: g.23426.CDS.2942

10. L-aspartate oxidase (ASPO6), EC 1.4.3.16
   L-aspartate(1-) + O2 => Hydrogen peroxide + proton + Iminoaspartate  (cytosol)
   Genes: g.23426.CDS.99

11. L-aspartate oxidase (ASPO7)
   L-aspartate(1-) + FMN => Reduced FMN + proton + Iminoaspartate  (cytosol)
   Genes: 1046625.3.peg.99

12. NAD Kinase (NADK), EC 2.7.1.23
   ATP + Nicotinamide adenine dinucleotide => ADP + proton + Nicotinamide adenine dinucleotide phosphate  (cytosol)
   Genes: g.23426.CDS.895

13. NAD kinase (dTTP) (NADK2), EC 2.7.1.23
   dTTP + Nicotinamide adenine dinucleotide => dTDP + proton + Nicotinamide adenine dinucleotide phosphate  (cytosol)
   Genes: g.23426.CDS.895

14. NAD Nucleosidase (NADN), EC 3.2.2.5, 3.2.2.6, 3.5.1.-
   Water + Nicotinamide adenine dinucleotide => ADPribose + proton + Nicotinamide  (cytosol)

15. nicotinamidase (NNAM), EC 3.5.1.19
   Water + Nicotinamide => Nicotinate + Ammonium  (cytosol)

16. Purine-Nucleoside Phosphorylase (PNP), EC 2.4.2, 2.4.2.1
   hydrogenphosphate + N-Ribosylnicotinamide <=> proton + Nicotinamide + alpha-D-Ribose 1-phosphate  (cytosol)
   Genes: g.23426.CDS.2942

17. NMN phosphatase (NMNPH)
   ADP + proton + NMN => ATP + N-Ribosylnicotinamide  (cytosol)
   Genes: g.23426.CDS.2053

18. NAD(P) transhydrogenase (B-specific) (THD1)
   Nicotinamide adenine dinucleotide + Nicotinamide adenine dinucleotide phosphate - reduced <=> Nicotinamide adenine dinucleotide - reduced + Nicotinamide adenine dinucleotide phosphate  (cytosol)
   Genes: g.23426.CDS.752 or (g.23426.CDS.1157 or g.23426.CDS.1738) or g.23426.CDS.1434

19. NAD(P) transhydrogenase (THD2), EC 1.6.1.1
   2 proton [extracellular space] + Nicotinamide adenine dinucleotide - reduced [cytosol] + Nicotinamide adenine dinucleotide phosphate [cytosol] => 2 proton [cytosol] + Nicotinamide adenine dinucleotide [cytosol] + Nicotinamide adenine dinucleotide phosphate - reduced [cytosol]
   Genes: ((g.23426.CDS.1157 or g.23426.CDS.1738) and g.23426.CDS.1434) or g.23426.CDS.752

Genes: g.23426.CDS.99, 1046625.3.peg.99, g.23426.CDS.895, 1046625.3.peg.2640, g.23426.CDS.2279, g.23426.CDS.2053, g.23426.CDS.1692, 1046625.3.peg.2803, g.23426.CDS.2942, 1046625.3.peg.2108, 1046625.3.peg.3042, g.23426.CDS.752, g.23426.CDS.1157, g.23426.CDS.1738, g.23426.CDS.1434